Pathway: Drug metabolism - other enzymes - Mycobacterium tuberculosis EAI5/NITR206
KEGG pathway mtue00983
Organism: Mycobacterium tuberculosis EAI5/NITR206 (Prokaryotes > Bacteria > Actinomycetota > Mycobacterium)
The steps and any description are KEGG's general ones. This genome's genes are matched to them by orthology.
Class: Metabolism > Xenobiotics biodegradation and metabolism

Reactions:
- 5'-Deoxy-5-fluorocytidine => Doxifluridine (JP19/INN). 5'-Deoxy-5-fluorocytidine + H2O <=> 5'-Deoxy-5-fluorouridine + Ammonia (R08221, EC 3.5.4.5). Catalysed by cytidine deaminase: J114_17780.
- Doxifluridine (JP19/INN) => Fluorouracil (JP19/USP/INN). 5'-Deoxy-5-fluorouridine + Orthophosphate <=> 5-FU + 5-Deoxyribose-1-phosphate (R08222, EC 2.4.2.4). Catalysed by thymidine phosphorylase: deoA (J114_17775).
- 5-Fluorodeoxyuridine diphosphate => 5-Fluorodeoxyuridine triphosphate. ATP + 5-Fluorodeoxyuridine diphosphate <=> ADP + 5-Fluorodeoxyuridine triphosphate (R11895, EC 2.7.4.6). Catalysed by nucleoside-diphosphate kinase: ndk (J114_13110).
- 5-Fluorodeoxyuridine triphosphate => 5-Fluorodeoxyuridine monophosphate. 5-Fluorodeoxyuridine triphosphate + H2O <=> 5-Fluorodeoxyuridine monophosphate + Diphosphate (R11896, EC 3.6.1.23). Catalysed by dUTP diphosphatase: dut (J114_14395).
- 5-Fluorouridine diphosphate => 5-Fluorouridine triphosphate. ATP + 5-Fluorouridine diphosphate <=> ADP + 5-Fluorouridine triphosphate (R11894, EC 2.7.4.6). Catalysed by nucleoside-diphosphate kinase: ndk.
- Fluorouracil (JP19/USP/INN) <=> Floxuridine (USP/INN). 5-FU + 2-Deoxy-D-ribose 1-phosphate <=> 5-Fluorodeoxyuridine + Orthophosphate (R08230, EC 2.4.2.4). Catalysed by thymidine phosphorylase: deoA.
- 6-Methylmercaptopurine => 6-Methylthiopurine 5'-monophosphate ribonucleotide. 6-Methylmercaptopurine + 5-Phospho-alpha-D-ribose 1-diphosphate <=> 6-Methylthiopurine 5'-monophosphate ribonucleotide + Diphosphate (R08238, EC 2.4.2.8). Catalysed by hypoxanthine phosphoribosyltransferase: J114_19360.
- Mercaptopurine (INN) => 6-Thioinosine-5'-monophosphate. 6-Mercaptopurine + 5-Phospho-alpha-D-ribose 1-diphosphate <=> 6-Thioinosine-5'-monophosphate + Diphosphate (R08237, EC 2.4.2.8). Catalysed by hypoxanthine phosphoribosyltransferase: J114_19360.
- 6-Thioinosine-5'-monophosphate => 6-Thioxanthine 5'-monophosphate. 6-Thioinosine-5'-monophosphate + NAD+ + H2O <=> 6-Thioxanthine 5'-monophosphate + NADH + H+ (R08240, EC 1.1.1.205). Catalysed by IMP dehydrogenase: J114_18270.
- 6-Thioxanthine 5'-monophosphate => 6-Thioguanosine monophosphate. 6-Thioxanthine 5'-monophosphate + ATP + L-Glutamine + H2O <=> 6-Thioguanosine monophosphate + AMP + Diphosphate + L-Glutamate (R08244, EC 6.3.5.2). Catalysed by GMP synthase (glutamine-hydrolysing): guaA (J114_18195).
- 6-Mercaptopurine ribonucleoside triphosphate => 6-Thioinosine-5'-monophosphate. 6-Mercaptopurine ribonucleoside triphosphate + H2O <=> 6-Thioinosine-5'-monophosphate + Diphosphate (R08243, EC 3.6.1.66). Catalysed by XTP/dITP diphosphohydrolase: J114_07210.
- Tioguanine (INN) => 6-Thioguanosine monophosphate. Thioguanine + 5-Phospho-alpha-D-ribose 1-diphosphate <=> 6-Thioguanosine monophosphate + Diphosphate (R08245, EC 2.4.2.8). Catalysed by hypoxanthine phosphoribosyltransferase: J114_19360.
- Isoniazid (JP19/USP/INN) => N-Acetylisoniazid. Acetyl-CoA + Isoniazid <=> CoA + N-Acetylisoniazid (R08248, EC 2.3.1.5). Catalysed by arylamine N-acetyltransferase: J114_19070.
- Acetylhydrazine => N,N'-Diacetylhydrazine. Acetyl-CoA + Acetylhydrazine <=> CoA + N,N'-Diacetylhydrazine (R08250, EC 2.3.1.5). Catalysed by arylamine N-acetyltransferase: J114_19070.
- Hydrazine => Acetylhydrazine. Acetyl-CoA + Hydrazine <=> CoA + Acetylhydrazine (R11902, EC 2.3.1.5). Catalysed by arylamine N-acetyltransferase: J114_19070.
- Isoniazid (JP19/USP/INN) => Isonicotinoyl radical. Isoniazid + Hydrogen peroxide <=> Isonicotinoyl radical + Diimine + 2 H2O (R11906, EC 1.11.1.21). Catalysed by catalase-peroxidase: J114_10175.

Compounds on the reference map, across all species:
NAD+; NADP+; R-S-Glutathione; 6-Mercaptopurine; 5-Fluorodeoxyuridine monophosphate; 6-Thioinosine-5'-monophosphate; Hydrazine; Fluoroacetate; Azathioprine; Isoniazid; Isonicotinic acid; Acetylhydrazine; N-Acetylisoniazid; Thioguanine; 5-FU; SN-38; SN38 glucuronide; 5-Fluorodeoxyuridine; Capecitabine; Tegafur; 5'-Deoxy-5-fluorouridine; Carmofur; APC; NPC; 6-Thiourate; 6-Methylmercaptopurine; 6-Methylthiopurine 5'-monophosphate ribonucleotide; 6-Mercaptopurine ribonucleoside 5'-diphosphate; 6-Mercaptopurine ribonucleoside triphosphate; 6-Thioxanthine 5'-monophosphate; 6-Thioguanosine monophosphate; 6-Methylthioguanosine monophosphate; 1-Methyl-4-nitroimidazole; N,N'-Diacetylhydrazine; Isonicotinylglycine; Isoniazid pyruvate; Isoniazid alpha-ketoglutaric acid; 5,6-Dihydro-5-fluorouracil; alpha-Fluoro-beta-ureidopropionic acid; alpha-Fluoro-beta-alanine; 5-Fluorouridine; 5-Fluorouridine monophosphate; 5'-Deoxy-5-fluorocytidine; Irinotecan; 5-Fluorouridine diphosphate; 5-Fluorouridine triphosphate; 5-Fluorodeoxyuridine diphosphate; 5-Fluorodeoxyuridine triphosphate; Isonicotinoyl radical; Hepatotoxins; Isonicotinoyl-NAD adduct; Isonicotinoyl-NADP adduct
